SRR9219907.asm1 (Gibbons-Lab/2021_microbiome_course_data), a genome-scale metabolic model of an organism or community that the file does not name: subsystems with one or two reactions
The model file names no subsystems; reactions are grouped by the subsystem or pathway that their identifiers have in BiGG, VMH, KEGG or MetaCyc, so a group may be only a fragment of its pathway.

- H+ + L-Lactaldehyde + NADPH <=> 1,3-Propanediol + NADP+ in the cytosol. 1,3-propanediol dehydrogenase, encoded by k141_736_56.
- D-Mannose <=> D-Glucose in the cytosol. Manose epimerase, encoded by k141_547_90.
Subsystem: Alternate Carbon

- 2-Dehydropantoate <=> 3-Methyl-2-oxobutanoate + Formaldehyde in the cytosol. 2-dehydropantoate formaldehyde-lyase (3-methyl-2-oxobutanoate-forming) (EC 2.1.2.11, 4.1.2.12), encoded by k141_113_6.
- Beta-Alanine + ATP + (R)-Pantoate => AMP + H+ + (R)-Pantothenate + Diphosphate in the cytosol. Pantoate---beta-alanine ligase (EC 6.3.2.1), encoded by k141_113_7.
Subsystem: Pantothenate and CoA biosynthesis

- 2-Oxoglutarate + H+ + Isochorismate <=> 2-Succinyl-6-hydroxy-2,4-cyclohexadiene-1-carboxylate + CO2 + Pyruvate in the cytosol. 2 succinyl 6 hydroxy 2 4 cyclohexadiene 1 carboxylate synthase (EC 2.2.1.9, 2.5.1.64, 4.1.1.71, 4.1.3.-, 4.2.99.20), encoded by k141_354_8.
- All-trans-Heptaprenyl diphosphate + Isopentenyl diphosphate => All-trans-Octaprenyl diphosphate + Diphosphate in the cytosol. R05611, encoded by k141_203_30.
Subsystem: Ubiquinone and other terpenoid-quinone biosynthesis

- 2-Oxoglutarate + Beta-Alanine <=> L-Glutamate + Malonate semialdehyde in the cytosol. 3-Aminopropanoate 2-oxoglutarate aminotransferase, encoded by k141_1065_49 or k141_143_33.
Subsystem: Alanine, aspartate and glutamate metabolism

- 3-Oxoadipate + Succinyl-CoA => 3-Oxoadipyl-CoA + Succinate in the cytosol. 3-oxoadipate CoA-transferase (EC 2.8.3.6), encoded by k141_354_53 and k141_354_54.
Subsystem: Aromatic Compounds Degradation, B Ketoadipate pathway

- CoA + 3-Oxoadipyl-CoA => Acetyl-CoA + Succinyl-CoA in the cytosol. 3-oxoadipyl-CoA thiolase (EC 2.3.1.16, 2.3.1.174), encoded by k141_1042_65 or k141_924_1.
Subsystem: Benzoate degradation

- 4-Aminobutanal + H2O + NADP+ <=> 4-Aminobutanoate + 2 H+ + NADPH in the cytosol. 4-Aminobutyraldehyde:NAD+ oxidoreductase (EC 1.2.1.3), encoded by k141_993_6.
Subsystem: Urea cycle and metabolism of amino groups

- 4-Hydroxy-benzyl alcohol + NAD+ <=> 4-Hydroxybenzaldehyde + H+ + NADH in the cytosol. 4 hydroxy benzyl alcohol dehydrogenase, no gene assigned.
Subsystem: Cofactor and Prosthetic Group Biosynthesis, Thiamine Metabolism

- Acetoacetyl-CoA + H+ + NADPH <=> (R)-3-Hydroxybutyryl-CoA + NADP+ in the cytosol. Acetoacetyl CoA reductase (EC 1.1.1.36), encoded by k141_1079_114.
Subsystem: PHB byosynthesis

- N-Acetyl-D-glucosamine 6-phosphate <=> N-Acetyl-D-glucosamine 1-phosphate in the cytosol. Phosphoacetylglucosamine mutase (EC 5.4.2.3), encoded by k141_203_41.
Subsystem: Aminosugars metabolism

- 2-(alpha-Hydroxyethyl)thiamine diphosphate + Pyruvate => (S)-2-Acetolactate + Thiamine diphosphate in the cytosol. Acetolactate synthase (step 2), encoded by k141_113_26 or k141_113_59 or k141_113_60.
Subsystem: Amino acid metabolism: Valine, Leucine and Isoleucine biosynthesis

- R Acetoin + CoA + NAD+ => Acetaldehyde + Acetyl-CoA + H+ + NADH in the cytosol. Acetoin dehydrogenase, encoded by k141_113_24 or k141_824_96.
Subsystem: Alternate Carbon, Butanediol Metabolism

- Adenosyl cobinamide + H2O <=> Adenosyl-cobyric acid + 1-Aminopropan-2-ol in the cytosol. MNXR85327 (EC 3.5.1.90), no gene assigned.
Subsystem: Vitamins & Cofactor Biosynthesis

- 5-amino-1-(5-phospho-D-ribosyl)imidazole + 2 H+ => 4-Amino-5-hydroxymethyl-2-methylpyrimidine + Glycolaldehyde + Phosphate in the cytosol. 4 amino 5 hydroxymethyl 2 methylpyrimidine synthetase, encoded by k141_1038_14.
- L-Cysteine + 1-deoxy-D-xylulose + Oxidized ferredoxin + L-Tyrosine => 4-Hydroxy-benzyl alcohol + 4-Methyl-5-(2-hydroxyethyl)-thiazole + CO2 + Reduced ferredoxin + H2O + 2 H+ + Ammonium + Pyruvate in the cytosol. Thiazole synthesis from xylulose, encoded by k141_1038_18.
Subsystem: Thiamine metabolism

- 5-amino-1-(5-phospho-D-ribosyl)imidazole + H2O => 4-Amino-5-hydroxymethyl-2-methylpyrimidine + Glycolaldehyde + 0.5 O2 + Phosphate in the cytosol. 4 amino 5 hydroxymethyl 2 methylpyrimidine synthetase, encoded by k141_1038_14.
- Dethiobiotin + 2 Sulfur => Biotin + Hydrogen sulfide in the cytosol. Biotin synthase (EC 2.8.1.6), encoded by k141_35_31.
Subsystem: Coenzymes and prosthetic groups

- 5-amino-1-(5-phospho-D-ribosyl)imidazole + CO2 <=> 5-amino-1-(5-phospho-D-ribosyl)imidazole-4-carboxylate + H+ in the cytosol. Phosphoribosylaminoimidazole carboxylase (EC 4.1.1.21), encoded by k141_812_31 or (k141_812_31 and k141_812_32).
Subsystem: IMP Biosynthesis

- (S)-3-Methyl-2-oxopentanoate + L-Glutamate <=> 2-Oxoglutarate + L-Isoleucine in the cytosol. Branched-chain-amino-acid transaminase, encoded by k141_716_6.
- 2-Oxoglutarate + D-Alanine <=> D-Glutamate + Pyruvate in the cytosol. D-alanine transaminase (EC 2.6.1.21), encoded by k141_162_101 or k141_716_6.
Subsystem: Stickland Reaction

- 2-Demethylmenaquinone 8 + S-Adenosyl-L-methionine + H+ => S-Adenosyl-L-homocysteine + Menaquinol 8 in the cytosol. S-adenosylmethione:2-demthylmenaquinone methyltransferase (menaquinone 8), encoded by k141_488_19.
Subsystem: Ubiquinone Biosynthesis

- L-Carnosine + H2O => Beta-Alanine + L-Histidine in the cytosol. Nalpha-(beta-alanyl)-L-histidine hydrolase IR, encoded by k141_806_45.
- Beta-Alanine + Pyruvate <=> L-Alanine + Malonate semialdehyde in the cytosol. B alanine pyruvate aminotransferase (EC 2.6.1.18), encoded by k141_35_32.
Subsystem: beta-Alanine metabolism

- ATP + H+ + Pantetheine 4'-phosphate => Dephospho-CoA + Diphosphate in the cytosol. ATP:pantetheine-4'-phosphate adenylyltransferase (EC 2.7.7.3), encoded by k141_996_40.
Subsystem: Cofactor and Prosthetic Group Biosynthesis, Pantothenate and CoA Biosynthesis

- L-Arginine + H2O => Ornithine + Urea in the cytosol. Arginase (EC 3.5.3.1), encoded by k141_785_88.
Subsystem: Urea cycle/amino group metabolism

- L-Arginine [extracellular space] + Ornithine [cytosol] <=> L-Arginine [cytosol] + Ornithine [extracellular space]. Arginine/ornithine antiporter, encoded by k141_114_2.
Subsystem: ARG transport

- L-2,4-Diaminobutanoate + 2-Oxoglutarate + H+ <=> L-Aspartate 4-semialdehyde + L-Glutamate in the cytosol. DABA aminotransferase, encoded by k141_1065_49.
- L-Aspartate 4-semialdehyde + H2O + NADP+ => L-Aspartate + 2 H+ + NADPH in the cytosol. L aspartate semialdehyde dehydrogenase  NADP, encoded by k141_143_32.
Subsystem: Alternate Carbon and Nitrogen source, Ectoine Metabolism

- 2 Hydrogen peroxide => 2 H2O + O2 in the cytosol. Catalase (EC 1.11.1.21, 1.11.1.6), encoded by k141_162_61 or k141_547_26.
- 2 H+ + 2 Superoxide anion => Hydrogen peroxide + O2 in the cytosol. Superoxide dismutase (EC 1.15.1.1), encoded by k141_166_11 or k141_547_59.
Subsystem: ROS Detoxification

- CDP-Diacylglycerol Hp specific + H2O => CMP + 2 H+ + Phosphatidic acid Hp specific in the cytosol. CDAPPA HP (EC 3.6.1.26), encoded by k141_547_50.
- CTP + H+ + Phosphatidic acid Hp specific <=> CDP-Diacylglycerol Hp specific + Diphosphate in the cytosol. DASYN HP (EC 2.7.7.41), encoded by k141_1055_27.
Subsystem: Glycerolipid Synthesis

- Choline + NAD+ => Betaine aldehyde + H+ + NADH in the cytosol. Choline dehydrogenase (EC 1.1.1.1), encoded by k141_43_25 or k141_993_5.
- H+ + Ammonium hydroxide <=> H2O + Ammonium in the cytosol. NH4OH dissociation, no gene assigned.
Subsystem: Other Amino Acid Metabolism

- Carbon monoxide + 2 Oxidized ferredoxin + H2O <=> CO2 + 2 Reduced ferredoxin + 2 H+ in the cytosol. MNXR26399, encoded by k141_785_3 and k141_785_5.
Subsystem: Carbon metabolism

- Hydrogen cyanide + Thiosulfate => H+ + Sulfite + Thiocyanate in the cytosol. Cyanide sulfurtransferase (EC 2.8.1.1), encoded by k141_116_86 or k141_143_39 or k141_162_86 or k141_527_41.
- Mercaptopyruvate + Sulfite => Pyruvate + Thiosulfate in the cytosol. 3-Mercaptopyruvate:Cyanide Sulfurtransferase, encoded by k141_162_86.
Subsystem: Sulfite metabolism

- (S)-Dihydroorotate + Menaquinone 6 => Menaquinol 6 + Orotate in the cytosol. DHORD3 (EC 1.3.3.1), encoded by k141_55_37.
Subsystem: UTP/CTP de novo Synthesis

- 1,2-Dihydroxy-1,2-dihydrophenylacetyl-CoA + CoA + 2 H2O => (3S)-3-Hydroxyadipyl-CoA + Acetyl-CoA + Hydrogen + H+ in the cytosol. 1,2-Dihydroxy-1,2-dihydrophenylacetyl-CoA Hydratase/Isomerase/Ketothiolase complex, encoded by k141_924_1 and k141_924_11 and k141_924_4.
- (3S)-3-Hydroxyadipyl-CoA => Hydrogen + 3-Oxoadipyl-CoA in the cytosol. 3-hydroxyadipyl-CoA dehydrogenase, encoded by k141_924_3 and k141_924_5.
Subsystem: Phenylacetyl-CoA pathway

- 2,5-diketo-D-gluconate + H+ + NADPH => 2-Dehydro-D-gluconate + NADP+ in the cytosol. 2 5 diketo D gluconate reductase, encoded by k141_668_2.
Subsystem: Alternate Carbon, Ascorbate and Aldarate Metabolism

- 2,3-diketo-5-methylthio-1-phosphopentane + H2O => 1,2-Dihydroxy-5-(methylthio)pent-1-en-3-one + Phosphate in the cytosol. Enolase-phosphatase E1 (EC 3.1.3.77), no gene assigned.
Subsystem: Methionine Salvage

- Formate + NAD+ => CO2 + NADH in the cytosol. Formate dehydrogenase (EC 1.2.1.2), encoded by k141_1152_9 or k141_143_86 or k141_325_3 or k141_405_44 or k141_669_73 or (k141_325_3 and k141_547_72) or (k141_547_74 and k141_547_75 and k141_547_76 and k141_547_77).
Subsystem: Methane metabolism

- 2 Reduced ferredoxin + H+ + NADP+ <=> 2 Oxidized ferredoxin + NADPH in the cytosol. Ferredoxin---NADP+ reductase (EC 1.18.1.2), encoded by k141_824_94 or (k141_55_39 and k141_824_94).
Subsystem: Photosynthesis

- Farnesyl diphosphate + Isopentenyl diphosphate => Geranylgeranyl diphosphate + Diphosphate in the cytosol. Farnesyltranstransferase (EC 2.5.1.29), encoded by k141_1055_29 or k141_145_47 or k141_203_30.
Subsystem: Cholesterol metabolism

- D-Glucarate [extracellular space] + H+ [extracellular space] => D-Glucarate [cytosol] + H+ [cytosol]. D-glucarate transport via proton symport, reversible, encoded by k141_1042_12.
- 4-Aminobutanoate [cytosol] + L-Glutamate [extracellular space] <=> 4-Aminobutanoate [extracellular space] + L-Glutamate [cytosol]. 4-aminobutyrate/glutamate antiport, encoded by k141_506_2.
Subsystem: Putative Transporters

- Beta-1,3/1,4-glucan (Barley, n=4, Glc beta1->3,4 Glc) + 3 H2O => 4 D-Glucose in the cytosol. Glucan hydrolysis by beta-1,4- and beta-1,3 glucosidase, encoded by k141_787_35.
- Beta-1,3/1,4-glucan (Barley, n=6, Glc beta1->3,4 Glc) + 5 H2O => 6 D-Glucose in the cytosol. Glucan hydrolysis by beta-1,4- and beta-1,3 glucosidase, encoded by k141_787_35.
Subsystem: Glucan Metabolism

- (R)-S-Lactoylglutathione <=> Reduced glutathione + Methylglyoxal in the cytosol. Glyoxalase I; Ni-dependent (EC 4.4.1.5), encoded by k141_166_16.
Subsystem: Calvin cycle/Pentose phosphate pathway

- H+ + NADPH <=> Hydrogen + NADP+ in the cytosol. Bidirectional [NiFe] Hydrogenase (EC 1.12.1.3, 1.12.1.5), encoded by k141_179_14 and k141_55_64.
Subsystem: Hydrogen production

- All trans Hexaprenyl diphosphate + Isopentenyl diphosphate => All-trans-Heptaprenyl diphosphate + Diphosphate in the cytosol. Trans-hexaprenyltranstransferase (EC 2.5.1.-), encoded by k141_203_30.
Subsystem: Teichoic acid biosynthesis

- 2-Hydroxyhepta-2-4-dienedioate <=> 2-Oxohept-3-ene-1,7-dioate in the cytosol. 2-hydroxyhepta-2,4-diene-1,7-dioate isomerase, encoded by k141_952_125.
- 2-Oxohept-3-ene-1,7-dioate + H2O => 2,4-Dihydroxyhept-2-enedioate in the cytosol. 2-oxo-hept-3-ene-1,7-dioate hydratase (EC 4.2.1.-), encoded by k141_428_19.
Subsystem: Tyrosine metabolism

- Isobutanol [cytosol] => Isobutanol [extracellular space]. IBTOLt, no gene assigned.
- Phosphate [cytosol] => Phosphate [extracellular space]. Inorganic phosphate exchange, diffusion, encoded by k141_736_77.
Subsystem: Transport of unknown mechanism

- Isocitrate + NAD+ <=> 2-Oxoglutarate + CO2 + NADH in the cytosol. Isocitrate dehydrogenase (NAD) (EC 1.1.1.286, 1.1.1.41), encoded by k141_952_105.
Subsystem: Citrate cycle (TCA cycle)

- Acetyl-CoA + 20 H+ + 7 Malonyl CoA + 14 NADPH => 7 CO2 + 8 CoA + 6 H2O + Hexadecanoate (n-C16:0) + 14 NADP+ in the cytosol. B-ketoacyl synthetase (palmitate, n-C16:0) (EC 2.3.1.41, 2.3.1.85), encoded by k141_45_24 or (k141_952_60 and k141_952_64) or (k141_1065_63 and k141_952_61 and k141_952_62 and k141_952_64) or (k141_1055_22 and k141_166_48 and k141_952_60 and k141_952_61 and k141_952_62 and k141_952_64).
Subsystem: Fatty acid elongation

- H2O + Laminaribiose => 2 D-Glucose in the cytosol. Laminaribiase, encoded by k141_787_35.
Subsystem: Laminarine Metabolism

- 2-C-methyl-D-erythritol 4-phosphate + CTP + H+ => 4-(cytidine 5'-diphospho)-2-C-methyl-D-erythritol + Diphosphate in the cytosol. 2-C-methyl-D-erythritol 4-phosphate cytidylyltransferase, encoded by k141_143_114.
Subsystem: Cofactor and Prosthetic Group Biosynthesis, Terpenoid backbone biosynthesis

- D-Glucose 6-phosphate => 1D-myo-Inositol 1-phosphate in the cytosol. Myo Inositol 1 phosphate synthase (EC 5.5.1.4), encoded by k141_179_87.
Subsystem: Inositol phosphate metabolism

- CoA + NAD+ + Propanal => H+ + NADH + Propanoyl-CoA in the cytosol. Methylmalonate-semialdehyde dehydrogenase (propanol) (EC 1.2.1.87), encoded by k141_111_30 or k141_428_18.
Subsystem: 1 2 Propanediol Catabolism

- CoA + Malonate semialdehyde + NAD+ => Acetyl-CoA + CO2 + NADH in the cytosol. Methylmalonate-semialdehyde dehydrogenase (malonic semialdehyde) (EC 1.2.1.18, 1.2.1.27), encoded by k141_111_30.
Subsystem: Inositol Metabolism

- D-Mannitol + NAD+ => D-Fructose + H+ + NADH in the cytosol. Mannitol dehydrogenase (fructose) (EC 1.1.1.11, 1.1.1.67), encoded by k141_1098_16.
- D-Mannitol + NAD+ <=> H+ + D-Mannose + NADH in the cytosol. Mannitol dehydrogenase (EC 1.1.1.255), encoded by k141_1098_16.
Subsystem: Mannitol Metabolism

- 2 H+ + 5,10-Methylenetetrahydrofolate + NADPH => 5-Methyltetrahydrofolate + NADP+ in the cytosol. 5, 10 methylenetetrahydrofolate reductase NADPH (EC 1.5.1.20), encoded by k141_669_9.
Subsystem: Cofactor biosynthesis: Folate biosynthesis

- Reduced ferredoxin + 2 H+ + Nitrate => Oxidized ferredoxin + H2O + Nitrite in the cytosol. NAR_syn_2, encoded by k141_405_44.
- Nitrate + Reduced thioredoxin => H2O + Nitrite + Oxidized thioredoxin in the cytosol. NTRARz, encoded by k141_824_25.
Subsystem: Nitrite metabolism

- H+ + Ammonia <=> Ammonium in the cytosol. Ammomnium proton dissociation, spontaneous (no gene).
Subsystem: Other

- Nitrate [extracellular space] <=> Nitrate [cytosol]. Nitrate transport, extracellular, encoded by k141_354_27.
Subsystem: NO3 transport

- ATP + H2O => ADP + H+ + Phosphate in the cytosol. Nucleoside-triphosphatase (ATP) (EC 3.6.1.15, 3.6.1.3, 3.6.1.5, 3.6.1.8, 3.6.3.1, 3.6.3.10, 3.6.3.11, 3.6.3.12, 3.6.3.14, 3.6.3.15, 3.6.3.16, 3.6.3.17, 3.6.3.18, 3.6.3.19, 3.6.3.2, 3.6.3.20, 3.6.3.21, 3.6.3.22, 3.6.3.23, 3.6.3.24, 3.6.3.25, 3.6.3.26, 3.6.3.27, 3.6.3.28, 3.6.3.29, 3.6.3.3, 3.6.3.30, 3.6.3.31, 3.6.3.32, 3.6.3.33, 3.6.3.34, 3.6.3.35, 3.6.3.36, 3.6.3.37, 3.6.3.38, 3.6.3.39, 3.6.3.4, 3.6.3.40, 3.6.3.41, 3.6.3.42, 3.6.3.43, 3.6.3.44, 3.6.3.46, 3.6.3.47, 3.6.3.48, 3.6.3.49, 3.6.3.5, 3.6.3.50, 3.6.3.51, 3.6.3.52, 3.6.3.53, 3.6.3.54, 3.6.3.6, 3.6.3.7, 3.6.3.8, 3.6.3.9, 3.6.4.1, 3.6.4.10, 3.6.4.11, 3.6.4.12, 3.6.4.13, 3.6.4.2, 3.6.4.3, 3.6.4.4, 3.6.4.5, 3.6.4.6, 3.6.4.7, 3.6.4.8, 3.6.4.9), encoded by k141_1079_29 or k141_824_70.
- ATP + H2O => ADP + H+ + Phosphate in the cytosol. ATP maintenance requirement (EC 3.6.1.15, 3.6.1.3, 3.6.1.5), no gene assigned.
Subsystem: Biomass and maintenance functions

- Dihydrosirohydrochlorin + NADP+ => H+ + NADPH + Sirohydrochlorin in the cytosol. PC2DHG, encoded by k141_116_31.
Subsystem: Porphyrin and chlorophyll metabolism

- H+ + Lipoamide + Pyruvate => S-Acetyldihydrolipoamide + CO2 in the cytosol. Pyruvate dehydrogenase (lipoamide) (EC 1.2.4.1), encoded by k141_113_26 or (k141_113_26 and k141_150_25) or (k141_113_26 and k141_150_25 and k141_806_6).
- S-Acetyldihydrolipoamide + CoA <=> Acetyl-CoA + Dihydrolipoamide in the cytosol. Pyruvate dehydrogenase (dihydrolipoamide) reversible (EC 2.3.1.12, 2.3.1.168), encoded by k141_113_25 or k141_150_25.
Subsystem: Gluconeogenesis

- Phenylethyl alcohol + Pyrroloquinoline-quinone + H+ => Phenylacetaldehyde + Reduced pyrroloquinoline-quinone in the periplasm. PhenylethylalcoholPQQ oxidoreductase, encoded by k141_113_16.
Subsystem: Aromatic Compounds Degradation, Phenylacetyl CoA Catabolom

- Bicarbonate + Phosphoenolpyruvate => Oxaloacetate + Phosphate in the cytosol. Phosphoenolpyruvate carboxylase, encoded by k141_547_12.
Subsystem: Pyruvate metabolism/TCA Reactions

- L 1 Pyrroline 3 hydroxy 5 carboxylate + H2O + H+ <=> L 4 Hydroxyglutamate semialdehyde in the cytosol. PHCHGS, no gene assigned.
Subsystem: Glyoxylate Biosynthesis

- O2 + L-Phenylalanine + Tetrahydromonapterin => Dihydromonapterin + H2O + L-Tyrosine in the cytosol. L Phenylalanine tetrahydrobiopterinoxygen oxidoreductase  Tetrahydromonapterin, no gene assigned.
Subsystem: Aromatic Compounds Degradation, Homogentisate pathway

- H2O + NAD+ + Phosphonate <=> 3 H+ + NADH + Phosphate in the cytosol. PHNO, encoded by k141_669_94 or k141_669_95.
Subsystem: Phosphonate and phosphate metabolism

- D-4'-Phosphopantothenate + ATP + L-Cysteine => N-((R)-4-Phosphopantothenoyl)-L-cysteine + AMP + H+ + Diphosphate in the cytosol. 4'-Phosphopantothenate:L-cysteine ligase (EC 6.3.2.5), encoded by k141_996_45.
Subsystem: CoA Biosynthesis

- Alpha-D-Ribose 5-phosphate + Uracil => H2O + Pseudouridine 5 phosphate in the cytosol. Pseudouridylate synthase, encoded by k141_1084_2 or k141_952_55.
Subsystem: Translation

- H+ + NADPH + Pyridoxal => NADP+ + Pyridoxine in the cytosol. Pyridoxine:NADP+ 4-oxidoreductase (EC 1.1.1.65), encoded by k141_145_45 or k141_162_100.
Subsystem: Vitamin B6 metabolism

- H2O + Raffinose => D-Fructose + Melibiose in the cytosol. Raffinose hydrolyzing enzyme (EC 3.2.1.26), no gene assigned.
Subsystem: Raffinose Metabolism

- Isochorismate => Pyruvate + Salicylate in the cytosol. Salicylate synthase (EC 4.2.99.21), encoded by k141_45_30.
Subsystem: siderophore biosynthesis

- 2 H+ + 2 Superoxide anion => Hydrogen peroxide + O2 in the periplasm. Superoxide dismutase (EC 1.15.1.1), encoded by k141_166_20.
Subsystem: superoxide radicals degradation

- Fumarate [extracellular space] + Succinate [cytosol] <=> Fumarate [cytosol] + Succinate [extracellular space]. Succinate:fumarate antiporter, encoded by k141_1079_4.
Subsystem: FUM transport

- 6 Reduced ferredoxin + 8 H+ + Sulfite => 6 Oxidized ferredoxin + 3 H2O + Hydrogen sulfide in the cytosol. Ferredoxin-sulfite reductase (EC 1.8.7.1), encoded by k141_1015_16.
Subsystem: Sulfur Cysteine and methionine metabolism

- H2O + UDP-N-acetyl-D-glucosamine <=> N-Acetyl-D-mannosamine + H+ + UDP in the cytosol. UDP-N-acetyl-D-glucosamine 2-epimerase (Hydrolysis) (EC 3.2.1.183, 5.1.3.14, 5.1.3.7), encoded by k141_1035_89 or k141_716_21 or k141_996_25.
- UDP-N-acetyl-D-glucosamine <=> UDP-N-acetyl-D-galactosamine in the cytosol. UDP-N-acetylglucosamine 4-epimerase (EC 5.1.3.2, 5.1.3.7), encoded by k141_235_10 or k141_996_25.
Subsystem: Aminosugar metabolism

- H2O + 2 H+ + Urea => CO2 + 2 Ammonium in the cytosol. Urease (EC 3.5.1.5), encoded by k141_143_92.
Subsystem: UREA CYCLE